blankName (saracardoso/Metabolic_Models): Transport reactions (part 7 of 21)
Organism: Homo sapiens
4034 reactions and 586 genes.

- H+ [lysosome] + proline [lysosome] <=> H+ [cytosol] + proline [cytosol]. Transport of L-Proline   via Proton Symport, Reversible, Lysosomal (EC 1.14.11.2), encoded by SLC36A1. PMID 11390972, 11959859.
- proline [cytosol] => proline [mitochondria]. Transport of L-Proline, Mitochondrial (EC 1.5.99.8), no gene assigned. Closed in the default model.
- H2O + L-Prolinylglycine <=> glycine + proline in the cytosol. Hydrolysis of Glycylproline, encoded by PEPD. PMID 15552267.
- H2O + Glycylsarcosine <=> glycine + sarcosine in the cytosol. Hydrolysis of Glycylsarcosine for Uptake, encoded by TPP1. PMID 6746633, 4778946, 7171621, 3293467.
- H2O + Glycylproline <=> glycine + proline in the cytosol. Hydrolysis of Prolylglycine, encoded by PEPD. PMID 14580160, 2317925, 18340504.
- glutamate [extracellular] + Na+ [extracellular] + proline [cytosol] => glutamate [cytosol] + Na+ [cytosol] + proline [extracellular]. Glutamate Intake by System Asct-1 Transporter, encoded by SLC1A4. PMID 14502423, 11824937. Closed in the default model.
- glutamate [cytosol] + H+ [cytosol] => glutamate [mitochondria] + H+ [mitochondria]. MAR05122, encoded by SLC25A22 or SLC25A18. PMID 14598172, 8132483.
- glutamate [cytosol] => glutamate [endoplasmic reticulum]. MAR08888, no gene assigned. Closed in the default model.
- glutamate [cytosol] + orotate [extracellular] <=> glutamate [extracellular] + orotate [cytosol]. Orotate-Glutamate Antiport (EC 3.1.1.31), encoded by SLC22A7.
- chloride [extracellular] + glutamate [extracellular] + Na+ [extracellular] => chloride [cytosol] + glutamate [cytosol] + Na+ [cytosol]. Glutamate Transport by B0At3, encoded by CLTRN and SLC6A18. Closed in the default model.
- orotate [cytosol] => orotate [extracellular]. MAR04875, no gene assigned. PMID 7419607. Closed in the default model.
- H+ [extracellular] + orotate [extracellular] => H+ [cytosol] + orotate [cytosol]. Orotate Transporter, no gene assigned. PMID 21749716. Closed in the default model.
- 2 Na+ [extracellular] + proline [extracellular] => 2 Na+ [cytosol] + proline [cytosol]. MAR08938, encoded by SLC6A7. Closed in the default model.
- chloride [extracellular] + Na+ [extracellular] + proline [extracellular] => chloride [cytosol] + Na+ [cytosol] + proline [cytosol]. MAR09617, encoded by SLC6A7. Closed in the default model.
- chloride [extracellular] + 2 Na+ [extracellular] + proline [extracellular] => chloride [cytosol] + 2 Na+ [cytosol] + proline [cytosol]. Transport of L-Proline by the Apical Imino Amino Acid Transporters, encoded by CLTRN and SLC6A20. PMID 19657969, 15632147, 18195088, 18400692. Closed in the default model.
- sarcosine [cytosol] <=> sarcosine [extracellular]. MAR04982, no gene assigned. PMID 11004451, 4684694, 5096515, 7388024.
- sarcosine [cytosol] <=> sarcosine [mitochondria]. MAR08731, no gene assigned.
- sarcosine [cytosol] => sarcosine [peroxisome]. MAR03850, no gene assigned. Closed in the default model.
- Na+ [extracellular] + threonine [extracellular] + valine [cytosol] => Na+ [cytosol] + threonine [cytosol] + valine [extracellular]. MAR05794, encoded by SLC7A6. PMID 14770309, 14770310.
- Na+ [extracellular] + threonine [cytosol] + tyrosine [extracellular] => Na+ [cytosol] + threonine [extracellular] + tyrosine [cytosol]. MAR05704, encoded by SLC7A6. PMID 14770309, 14770310.
- chloride [extracellular] + 2 Na+ [extracellular] + threonine [extracellular] => chloride [cytosol] + 2 Na+ [cytosol] + threonine [cytosol]. Transport of L-Threonine by Atb0 Transporter, encoded by SLC6A14. PMID 18195088. Closed in the default model.
- Na+ [extracellular] + threonine [cytosol] + valine [extracellular] => Na+ [cytosol] + threonine [extracellular] + valine [cytosol]. MAR05779, encoded by SLC7A6. PMID 14770309, 14770310.
- valine [cytosol] => valine [extracellular]. MAR05089, encoded by (SLC7A8 and SLC3A2) or SLC7A2 or SLC7A5 or SLC36A1 or SLC7A1 or SLC43A1 or SLC7A7 or SLC7A3 or SLC43A2. PMID 12930836, 16288981, 911815, 10049700, 10574970, 11389679, 11557028, 11564694, 12824232, 14574404. Closed in the default model.
- Na+ [extracellular] + valine [extracellular] => Na+ [cytosol] + valine [cytosol]. MAR05314, encoded by SLC6A15 or SLC6A19 or SLC6A14. PMID 12930836, 17322374. Closed in the default model.
- tryptophan [cytosol] + valine [extracellular] <=> tryptophan [extracellular] + valine [cytosol]. MAR05529, encoded by SLC7A5 or ABCA1. PMID 14770309, 14770310.
- Na+ [extracellular] + tryptophan [extracellular] => Na+ [cytosol] + tryptophan [cytosol]. MAR05317, encoded by SLC6A19 or SLC6A14. Closed in the default model.
- tryptophan [cytosol] => tryptophan [extracellular]. MAR05080, encoded by (SLC7A8 and SLC3A2) or SLC7A2 or SLC7A5 or SLC16A10 or SLC36A1 or SLC7A1 or SLC43A1 or SLC7A7 or SLC7A3 or SLC43A2. PMID 12930836, 16288981, 911815, 10049700, 10574970, 11389679, 11557028, 11564694, 12824232, 14574404. Closed in the default model.
- tryptophan [cytosol] + tyrosine [extracellular] <=> tryptophan [extracellular] + tyrosine [cytosol]. MAR05524, encoded by SLC7A5. PMID 14770309, 14770310.
- Na+ [extracellular] + tryptophan [extracellular] + tyrosine [cytosol] => Na+ [cytosol] + tryptophan [cytosol] + tyrosine [extracellular]. MAR05668, encoded by SLC7A6 or SLC7A5. PMID 14770309, 14770310.
- Na+ [extracellular] + tryptophan [cytosol] + tyrosine [extracellular] => Na+ [cytosol] + tryptophan [extracellular] + tyrosine [cytosol]. MAR05697, encoded by SLC7A6. PMID 14770309, 14770310.
- Na+ [extracellular] + tryptophan [extracellular] + valine [cytosol] => Na+ [cytosol] + tryptophan [cytosol] + valine [extracellular]. MAR05673, encoded by SLC7A6 or SLC7A5. PMID 14770309, 14770310.
- Na+ [extracellular] + tryptophan [cytosol] + valine [extracellular] => Na+ [cytosol] + tryptophan [extracellular] + valine [cytosol]. MAR05772, encoded by SLC7A6. PMID 14770309, 14770310.
- chloride [extracellular] + 2 Na+ [extracellular] + tryptophan [extracellular] => chloride [cytosol] + 2 Na+ [cytosol] + tryptophan [cytosol]. Transport of L-Tryptophan by Atb0 Transporter, encoded by SLC6A14. PMID 18195088. Closed in the default model.
- tryptophan [cytosol] + 3-hydroxy-L-kynurenine [extracellular] <=> 3-hydroxy-L-kynurenine [cytosol] + tryptophan [extracellular]. Transport of 3-Hydroxy-L-Kynurenine, encoded by SLC7A5.
- chloride [extracellular] + Na+ [extracellular] + tryptophan [extracellular] => chloride [cytosol] + Na+ [cytosol] + tryptophan [cytosol]. Tyrptophan Transport by B0At3, encoded by CLTRN and SLC6A18. Closed in the default model.
- tyrosine [cytosol] + valine [extracellular] <=> tyrosine [extracellular] + valine [cytosol]. MAR05546, encoded by SLC7A5. PMID 14770309, 14770310.
- Na+ [extracellular] + tyrosine [extracellular] => Na+ [cytosol] + tyrosine [cytosol]. MAR05318, encoded by SLC6A19 or SLC6A14. Closed in the default model.
- tyrosine [cytosol] => tyrosine [extracellular]. MAR05074, encoded by (SLC7A8 and SLC3A2) or SLC7A2 or SLC7A5 or SLC16A10 or SLC36A1 or SLC7A1 or SLC43A1 or SLC7A7 or SLC7A3 or SLC43A2. PMID 12930836, 16288981, 911815, 10049700, 10574970, 11389679, 11557028, 11564694, 12824232, 14574404. Closed in the default model.
- Na+ [extracellular] + tyrosine [extracellular] + valine [cytosol] => Na+ [cytosol] + tyrosine [cytosol] + valine [extracellular]. MAR05703, encoded by SLC7A6. PMID 14770309, 14770310.
- Na+ [extracellular] + tyrosine [cytosol] + valine [extracellular] => Na+ [cytosol] + tyrosine [extracellular] + valine [cytosol]. MAR05774, encoded by SLC7A6. PMID 14770309, 14770310.
- chloride [extracellular] + 2 Na+ [extracellular] + tyrosine [extracellular] => chloride [cytosol] + 2 Na+ [cytosol] + tyrosine [cytosol]. Transport of L-Tyrosine by Atb0 Transporter, encoded by SLC6A14. PMID 18195088. Closed in the default model.
- tyrosine [cytosol] + H+ [inner mitochondria] => H+ [mitochondria] + tyrosine [mitochondria]. MAR05099, no gene assigned. PMID 12930836, 16288981, 911815, 10049700, 10574970, 11389679, 11557028, 11564694, 12824232, 14574404. Closed in the default model.
- tyrosine [cytosol] => tyrosine [mitochondria]. Vesicular Transport, no gene assigned. PMID 10049700, 10574970, 11389679, 11557028, 11564694, 12824232, 12930836, 14574404, 16288981, 911815. Closed in the default model.
- chloride [extracellular] + Na+ [extracellular] + tyrosine [extracellular] => chloride [cytosol] + Na+ [cytosol] + tyrosine [cytosol]. Tyrosine Transport by B0At3, encoded by CLTRN and SLC6A18. Closed in the default model.
- valine [cytosol] + H+ [inner mitochondria] => H+ [mitochondria] + valine [mitochondria]. MAR05118, no gene assigned.
- valine [cytosol] => valine [mitochondria]. Valine Reversible Mitochondrial Transport, no gene assigned. PMID 11004451. Closed in the default model.
- chloride [extracellular] + 2 Na+ [extracellular] + valine [extracellular] => chloride [cytosol] + 2 Na+ [cytosol] + valine [cytosol]. MAR09598, encoded by SLC6A9 or SLC6A14. Closed in the default model.
- chloride [extracellular] + Na+ [extracellular] + valine [extracellular] => chloride [cytosol] + Na+ [cytosol] + valine [cytosol]. Valine Transport by B0At3, encoded by CLTRN and SLC6A18. Closed in the default model.
- ornithine [extracellular] + threonine [cytosol] => ornithine [cytosol] + threonine [extracellular]. MAR05952, encoded by SLC7A9 and SLC7A6 and SLC3A1. PMID 14770309, 14770310. Closed in the default model.
- threonine [cytosol] => threonine [mitochondria]. MAR05117, no gene assigned. PMID 911815, 12930836, 16288981. Closed in the default model.
- chloride [extracellular] + methionine [extracellular] + 2 Na+ [extracellular] => chloride [cytosol] + methionine [cytosol] + 2 Na+ [cytosol]. MAR09597, encoded by SLC6A9 or SLC6A14. Closed in the default model.
- chloride [extracellular] + methionine [extracellular] + Na+ [extracellular] => chloride [cytosol] + methionine [cytosol] + Na+ [cytosol]. Methionine Transport by B0At3, encoded by CLTRN and SLC6A18. Closed in the default model.
- lysine [extracellular] + Na+ [extracellular] => lysine [cytosol] + Na+ [cytosol]. MAR08917, encoded by SLC22A5 or SLC6A14.
- chloride [extracellular] + lysine [extracellular] + 2 Na+ [extracellular] => chloride [cytosol] + lysine [cytosol] + 2 Na+ [cytosol]. MAR09596, encoded by SLC6A9 or SLC6A14. Closed in the default model.
- H+ [cytosol] + ornithine [mitochondria] => H+ [mitochondria] + ornithine [cytosol]. MAR05105, encoded by SLC25A15 or SLC25A2. PMID 14598172, 8132483. Closed in the default model.
- citrulline [cytosol] + ornithine [mitochondria] => citrulline [mitochondria] + ornithine [cytosol]. Mitochondrial Carrier (Mc) Tcdb:2.A.29.19.1, encoded by SLC25A2. PMID 14770309, 14770310. Closed in the default model.
- citrulline [mitochondria] => citrulline [cytosol]. Citrulline Mitochondrial Transport via Proton Antiport (EC 3.2.1.14), encoded by SLC25A15 or SLC25A2. PMID 14598172. Closed in the default model.
- arginine [cytosol] + H+ [extracellular] + phenylalanine [extracellular] => arginine [extracellular] + H+ [cytosol] + phenylalanine [cytosol]. Transport of Phenylalanine by Y+Lat1 Or Y+Lat2 with Symport of H, encoded by (SLC7A6 and SLC3A2) or (SLC7A7 and SLC3A2). PMID 11546643, 18195088.
- phenylalanine [cytosol] + H+ [inner mitochondria] => H+ [mitochondria] + phenylalanine [mitochondria]. MAR05115, no gene assigned.
- phenylalanine [mitochondria] + H+ [inner mitochondria] => H+ [mitochondria] + phenylalanine [cytosol]. MAR05116, no gene assigned. Closed in the default model.
- phenylalanine [cytosol] + 3-Methylhistidine [extracellular] <=> phenylalanine [extracellular] + 3-Methylhistidine [cytosol]. Transport of Methyl-Histidine by System L Transport (Lat2) (EC 3.1.1.4), no gene assigned. PMID 2506342.
- chloride [extracellular] + Na+ [extracellular] + phenylalanine [extracellular] => chloride [cytosol] + Na+ [cytosol] + phenylalanine [cytosol]. Phenylalanine Transport by B0At3, encoded by CLTRN and SLC6A18. Closed in the default model.
- Na+ [cytosol] + 3-Methylhistidine [cytosol] => Na+ [extracellular] + 3-Methylhistidine [extracellular]. Transport of Methyl-Histidine by System N Transport (EC 3.1.1.4), no gene assigned. PMID 2506342. Closed in the default model.
- leucine [cytosol] + 3-Methylhistidine [extracellular] => leucine [extracellular] + 3-Methylhistidine [cytosol]. Transport of Methyl-Histidine by System L Transport (Lat1) (EC 3.1.1.4), no gene assigned. PMID 2506342. Closed in the default model.
- chloride [extracellular] + leucine [extracellular] + Na+ [extracellular] => chloride [cytosol] + leucine [cytosol] + Na+ [cytosol]. Leucine Transport by B0At3, encoded by CLTRN and SLC6A18. Closed in the default model.
- cystine [extracellular] + leucine [cytosol] => cystine [cytosol] + leucine [extracellular]. Transport of L-Cystine in Exchange of L-Leucine by B0, +At Transporter, encoded by SLC7A9 and SLC3A1. PMID 10958334, 19184091, 18195088, 11546643. Closed in the default model.
- leucine [cytosol] + 3-O-methyldopa [extracellular] <=> 3-O-methyldopa [cytosol] + leucine [extracellular]. Transport of 3-O-Methyldopa, no gene assigned. PMID 2095572.
- 3-O-methyldopa [cytosol] => 3-O-methyldopa [mitochondria]. Transport of 3-Methoxy-Tyrosine into Mitochondrial, no gene assigned. Closed in the default model.
- H2O + Leucylleucine <=> 2 leucine in the cytosol. Hydrolysis of Leucylleucine, encoded by LAP3. PMID 1908238, 1931152.
- histidine [cytosol] + H+ [inner mitochondria] => H+ [mitochondria] + histidine [mitochondria]. MAR06325, encoded by SLC25A2. Closed in the default model.
- histidine [mitochondria] + H+ [inner mitochondria] => H+ [mitochondria] + histidine [cytosol]. MAR06326, encoded by SLC25A2. PMID 14598172, 8132483. Closed in the default model.
- chloride [extracellular] + histidine [extracellular] + 2 Na+ [extracellular] => chloride [cytosol] + histidine [cytosol] + 2 Na+ [cytosol]. MAR09593, encoded by SLC6A9 or SLC6A14. Closed in the default model.
- glutamine [extracellular] + H+ [cytosol] + Na+ [extracellular] => glutamine [cytosol] + H+ [extracellular] + Na+ [cytosol]. MAR06380, encoded by SLC38A5 or SLC38A1 or SLC38A2 or SLC38A4 or SLC6A14. PMID 12845534. Closed in the default model.
- D-serine [cytosol] + glutamine [extracellular] => D-serine [extracellular] + glutamine [cytosol]. MAR08733, encoded by SLC7A10 and SLC3A2. Closed in the default model.
- D-serine [extracellular] => D-serine [cytosol]. MAR09191, encoded by SLC7A10 and SLC3A2. Closed in the default model.
- D-serine [cytosol] + glycine [extracellular] => D-serine [extracellular] + glycine [cytosol]. MAR08734, encoded by SLC7A10 and SLC3A2. Closed in the default model.
- chloride [extracellular] + glutamine [extracellular] + 2 Na+ [extracellular] => chloride [cytosol] + glutamine [cytosol] + 2 Na+ [cytosol]. Transport of L-Glutamine by Atb0 Transporter, encoded by SLC6A14. PMID 18195088. Closed in the default model.
- chloride [extracellular] + glutamine [extracellular] + Na+ [extracellular] => chloride [cytosol] + glutamine [cytosol] + Na+ [cytosol]. Glutamine Transport by B0At3, encoded by CLTRN and SLC6A18. Closed in the default model.
- glycine [extracellular] + H+ [cytosol] + Na+ [extracellular] => glycine [cytosol] + H+ [extracellular] + Na+ [cytosol]. MAR09606, encoded by SLC38A5. Closed in the default model.
- chloride [extracellular] + glycine [extracellular] + Na+ [extracellular] => chloride [cytosol] + glycine [cytosol] + Na+ [cytosol]. MAR09616, encoded by SLC6A5 or SLC6A9. Closed in the default model.
- putrescine [extracellular] => putrescine [cytosol]. Diffusion of Putriscine into the Endothelial Cells, no gene assigned. PMID 9505881, 11564949. Closed in the default model.
- putrescine [cytosol] => putrescine [mitochondria]. MAR04959, no gene assigned. PMID 1526979. Closed in the default model.
- alanine [extracellular] + Na+ [extracellular] + trans-4-hydroxy-L-proline [cytosol] => alanine [cytosol] + Na+ [cytosol] + trans-4-hydroxy-L-proline [extracellular]. Transport of Hydroxy-Proline, encoded by SLC1A4. PMID 14502423, 17475673. Closed in the default model.
- chloride [extracellular] + 2 Na+ [extracellular] + trans-4-hydroxy-L-proline [extracellular] => chloride [cytosol] + 2 Na+ [cytosol] + trans-4-hydroxy-L-proline [cytosol]. Transport of L-Oh-Proline by the Apical Imino Amino Acid Transporters in Kidney And Intestine, encoded by CLTRN and SLC6A20. PMID 19657969, 15632147, 18195088, 18400692, 19184091. Closed in the default model.
- trans-4-hydroxy-L-proline [extracellular] <=> trans-4-hydroxy-L-proline [mitochondria]. Transport of Trans-4-Hydroxy-L-Proline, no gene assigned.
- alanine [extracellular] + chloride [extracellular] + Na+ [extracellular] => alanine [cytosol] + chloride [cytosol] + Na+ [cytosol]. Alanine Transport by B0At3, encoded by CLTRN and SLC6A18. Closed in the default model.
- beta-alanine [extracellular] + chloride [extracellular] + 2 Na+ [extracellular] => beta-alanine [cytosol] + chloride [cytosol] + 2 Na+ [cytosol]. MAR09601, encoded by SLC6A6 or SLC6A9 or SLC6A14.
- ATP [cytosol] + 3 beta-alanine [cytosol] + H2O [cytosol] => ADP [cytosol] + 3 beta-alanine [extracellular] + H+ [cytosol] + Pi [cytosol]. MAR07736, encoded by SLC32A1.
- beta-alanine [extracellular] => beta-alanine [cytosol]. MAR04952, no gene assigned. PMID 10721894, 11787643, 12269802, 12504794, 16955229, 17401668, 18599538, 3132542, 487087, 551321, 6418146, 7731061, 8010975, 8382624, 8654117, 8899554, 911815, 917262. Closed in the default model.
- beta-alanine [cytosol] <=> beta-alanine [mitochondria]. MAR04953, no gene assigned. PMID 10721894, 11787643, 12269802, 12504794, 16955229, 17401668, 18599538, 3132542, 487087, 551321, 6418146, 7731061, 8010975, 8382624, 8654117, 8899554, 911815, 917262.
- ATP [cytosol] + beta-alanine [cytosol] + H2O [cytosol] => ADP [cytosol] + beta-alanine [extracellular] + H+ [cytosol] + Pi [cytosol]. B-Alanine Secretion via Secretory Vesicle (ATP Driven) (EC 2.3.1.65), encoded by SLC32A1. PMID 12750892, 15383652. Closed in the default model.
- beta-alanine [extracellular] + 2 chloride [extracellular] + 3 Na+ [extracellular] => beta-alanine [cytosol] + 2 chloride [cytosol] + 3 Na+ [cytosol]. MAR09602, encoded by SLC6A12. Closed in the default model.
- beta-alanine [extracellular] + H+ [extracellular] => beta-alanine [cytosol] + H+ [cytosol]. Transport of Beta Alanine by Pat1 in Renal And Intestinal Cells, encoded by SLC36A1. PMID 17123464, 18400692, 11390972, 15345686, 18195088. Closed in the default model.
- betaine [extracellular] + 2 chloride [extracellular] + 3 Na+ [extracellular] => betaine [cytosol] + 2 chloride [cytosol] + 3 Na+ [cytosol]. MAR09603, encoded by SLC6A12. Closed in the default model.
- 4-aminobutyrate [extracellular] + 2 chloride [extracellular] + 3 Na+ [extracellular] => 4-aminobutyrate [cytosol] + 2 chloride [cytosol] + 3 Na+ [cytosol]. MAR09604, encoded by SLC6A12. Closed in the default model.
- 3 4-aminobutyrate [cytosol] + ATP [cytosol] + H2O [cytosol] => 3 4-aminobutyrate [extracellular] + ADP [cytosol] + H+ [cytosol] + Pi [cytosol]. MAR07738, encoded by SLC32A1. Closed in the default model.
- 4-aminobutyrate [extracellular] + 2 Na+ [extracellular] => 4-aminobutyrate [cytosol] + 2 Na+ [cytosol]. MAR04691, encoded by SLC6A13 or SLC6A12 or SLC6A11 or SLC6A1.
- 4-aminobutyrate [cytosol] <=> 4-aminobutyrate [mitochondria]. MAR04692, no gene assigned.
- 4-aminobutyrate [cytosol] + ATP [cytosol] + H2O [cytosol] => 4-aminobutyrate [extracellular] + ADP [cytosol] + H+ [cytosol] + Pi [cytosol]. GABA Secretion via Secretory Vesicle (ATP Driven), encoded by SLC32A1. PMID 12750892, 15383652. Closed in the default model.
- 4-aminobutyrate [extracellular] + H+ [extracellular] => 4-aminobutyrate [cytosol] + H+ [cytosol]. MAR08354, encoded by SLC36A1. Closed in the default model.
- 4-aminobutyrate [extracellular] + chloride [extracellular] + 2 Na+ [extracellular] => 4-aminobutyrate [cytosol] + chloride [cytosol] + 2 Na+ [cytosol]. MAR09613, encoded by SLC6A13 or SLC6A11 or SLC6A1. Closed in the default model.
- 4-aminobutyrate [extracellular] + chloride [extracellular] + Na+ [extracellular] => 4-aminobutyrate [cytosol] + chloride [cytosol] + Na+ [cytosol]. GABA Transport by Bgt, encoded by SLC6A12. Closed in the default model.
- chloride [extracellular] + choline [extracellular] + Na+ [extracellular] => chloride [cytosol] + choline [cytosol] + Na+ [cytosol]. MAR09620, encoded by SLC5A7. Closed in the default model.
- choline [cytosol] <=> choline [extracellular]. MAR04954, encoded by SLC44A1 or SLC22A2 or SLC44A2 or SLC44A5 or SLC44A3 or SLC22A1 or SLC22A5 or SLC44A4. PMID 16636297, 18632827, 8707261.
- choline [extracellular] + Na+ [extracellular] => choline [cytosol] + Na+ [cytosol]. MAR07734, encoded by SLC5A7. Closed in the default model.
- choline [cytosol] => choline [mitochondria]. MAR08657, no gene assigned. Closed in the default model.
- choline [cytosol] => choline [nucleus]. MAR08361, no gene assigned. Closed in the default model.
- choline [cytosol] => choline [Golgi apparatus]. MAR08524, no gene assigned. Closed in the default model.
- choline [cytosol] => choline [endoplasmic reticulum]. MAR08526, no gene assigned. Closed in the default model.
- 2 chloride [extracellular] + H2O [cytosol] => 2 chloride [cytosol] + H2O [extracellular]. Chloride Transport via Hydroxide Antiport (2:1) (EC 2.7.3.2), encoded by SLC26A6. PMID 12759755. Closed in the default model.
- chloride [extracellular] + Na+ [extracellular] + taurine [extracellular] => chloride [cytosol] + Na+ [cytosol] + taurine [cytosol]. Neurotransmitter:Sodium Symporter (Nss) Tcdb:2.A.22.3.3 (EC 2.3.1.86), encoded by SLC6A6. PMID 12719981.
- taurine [cytosol] <=> taurine [peroxisome]. MAR04986, encoded by SLC6A6.
- Na+ [cytosol] + taurine [cytosol] <=> Na+ [peroxisome] + taurine [peroxisome]. MAR05452, encoded by SLC6A6.
- taurine [cytosol] => taurine [extracellular]. Secretion of Taurine, no gene assigned. PMID 14992263.
- 2 Na+ [extracellular] + taurine [extracellular] => 2 Na+ [cytosol] + taurine [cytosol]. MAR05451, encoded by SLC6A6.
- H+ [extracellular] + taurine [extracellular] => H+ [cytosol] + taurine [cytosol]. Transport of Taurine by Pat1, encoded by SLC36A1. PMID 19074966, 18195088, 18400692, 15345686, 17123464, 11416204. Closed in the default model.
- chloride [extracellular] + 2 Na+ [extracellular] + guanidinoacetate [extracellular] => chloride [cytosol] + guanidinoacetate [cytosol] + 2 Na+ [cytosol]. Transport of Guanidinoacetic Acid, no gene assigned. Closed in the default model.
- guanidinoacetate [extracellular] <=> guanidinoacetate [cytosol]. Transport of Guanidinoacetic Acid, no gene assigned.
- chloride [extracellular] + 2 Na+ [extracellular] + 3-ureidopropionate [extracellular] => 3-ureidopropionate [cytosol] + chloride [cytosol] + 2 Na+ [cytosol]. Transport of 3-Ureidopropionate, no gene assigned. Closed in the default model.
- chloride [extracellular] + L-carnitine [extracellular] + 2 Na+ [extracellular] => chloride [cytosol] + L-carnitine [cytosol] + 2 Na+ [cytosol]. Carnitine Transport by Atb0, encoded by SLC6A14. Closed in the default model.
- L-carnitine [cytosol] <=> L-carnitine [extracellular]. MAR08676, encoded by SLC22A4 or SLC22A5.
- L-carnitine [extracellular] + Na+ [extracellular] => L-carnitine [cytosol] + Na+ [cytosol]. MAR08677, encoded by SLC22A16 or SLC22A15 or SLC22A5. Closed in the default model.
- butyryl-CoA [mitochondria] + L-carnitine [cytosol] <=> butyryl-CoA [cytosol] + L-carnitine [mitochondria]. MAR00158, encoded by ELOVL5 or AGPAT4 or PNPLA3 or TAFAZZIN or LPCAT3 or LPGAT1 or MBOAT7 or ESCO1 or MBOAT2 or EGFR or OXSM or AGPAT3 or SLC33A1 or ELOVL6 or ESCO2 or LPCAT4 or HYAL3 or ELOVL2. PMID 14598172, 6361812, 8132483.
- butyryl-CoA [cytosol] => butyryl-CoA [mitochondria]. MAR00157, no gene assigned. Closed in the default model.
- L-carnitine [mitochondria] + palmitolate [cytosol] => L-carnitine [cytosol] + palmitolate [mitochondria]. Transport of Hexadecenoate (N-C16:1) via Carnitine Antiport, Mitochondrial (EC 2.7.1.91), no gene assigned. PMID 22041191. Closed in the default model.
- L-carnitine [cytosol] => L-carnitine [mitochondria]. MAR02590, encoded by SLC25A20 or SLC22A5. PMID 10460205, 1296165, 16288981, 17466261, 2199597, 6219439, 6361812, 8353366. Closed in the default model.
- L-carnitine [cytosol] <=> L-carnitine [peroxisome]. MAR03026, encoded by SLC22A5. PMID 10460205, 1296165, 16288981, 17466261, 2199597, 6219439, 6361812, 8353366.
- butyryl-CoA + L-carnitine => CoA + O-butanoylcarnitine in the peroxisome. Esterification of Butyrylcoa to Butyrylcarnitine for Transport, encoded by CROT. PMID 11356164, 15492013. Closed in the default model.
- O-butanoylcarnitine [peroxisome] => O-butanoylcarnitine [cytosol]. Transport of Bytyrylcarnitine from Peroxisomes, encoded by SLC25A20. PMID 11257506. Closed in the default model.
- O-butanoylcarnitine [cytosol] => O-butanoylcarnitine [mitochondria]. Transport of Bytyrylcarnitine into Mitochondrial Matrix, encoded by SLC25A20. PMID 11257506. Closed in the default model.
- O-butanoylcarnitine [extracellular] <=> O-butanoylcarnitine [cytosol]. Transport of Butyryl Carnitine, no gene assigned.
- hexanoyl-CoA + L-carnitine => CoA + Hexanoyl Carnitine in the peroxisome. Esterification of Of Hexanoylcoa for Transport into Cytosol, encoded by CROT. PMID 15492013. Closed in the default model.
- Hexanoyl Carnitine [peroxisome] => Hexanoyl Carnitine [cytosol]. Transport of Hexanoylcarnitine into Cytosol, encoded by SLC25A20. PMID 11257506. Closed in the default model.
- Hexanoyl Carnitine [extracellular] <=> Hexanoyl Carnitine [cytosol]. Transport of Hexanoyl Carnitine, no gene assigned.
- L-carnitine [cytosol] <=> L-carnitine [endoplasmic reticulum]. MAR02777, encoded by SLC22A5. PMID 10460205, 1296165, 16288981, 17466261, 2199597, 6219439, 6361812, 8353366.
- arachidonate [cytosol] + L-carnitine [endoplasmic reticulum] <=> arachidonate [endoplasmic reticulum] + L-carnitine [cytosol]. Utilized Transport, no gene assigned. PMID 17466261.
- H+ [extracellular] + L-carnitine [cytosol] => H+ [cytosol] + L-carnitine [extracellular]. L-Carnitine Outward Transport (H+ Antiport), encoded by SLC22A4. PMID 12883891. Closed in the default model.
- L-carnitine [extracellular] + palmitolate [cytosol] <=> L-carnitine [cytosol] + palmitolate [extracellular]. Transport of Hexadecenoate (N-C16:1) via Carnitine Antiport (EC 2.7.8.27), no gene assigned. PMID 22041191.
- L-carnitine [cytosol] + L-palmitoylcarnitine [peroxisome] => L-carnitine [peroxisome] + L-palmitoylcarnitine [cytosol]. Facilitated Diffusion, no gene assigned. PMID 14598172, 1735445, 18406340, 1988962, 2351134, 2355017, 6361812, 7892212, 8132483. Closed in the default model.
- L-palmitoylcarnitine [cytosol] + Na+ [cytosol] => Na+ [extracellular] + L-palmitoylcarnitine [extracellular]. Transport of L-Palmitoylcarnitine, encoded by SLC22A5.
- L-palmitoylcarnitine [extracellular] <=> L-palmitoylcarnitine [cytosol]. Transport of L-Palmitoylcarnitine, no gene assigned.
- L-carnitine [cytosol] + linoleic-carnitine [peroxisome] => L-carnitine [peroxisome] + linoleic-carnitine [cytosol]. Facilitated Diffusion, no gene assigned. PMID 14598172, 1735445, 18406340, 1988962, 2351134, 2355017, 6361812, 7892212, 8132483. Closed in the default model.
- linoleic-carnitine [cytosol] + Na+ [cytosol] => Na+ [extracellular] + linoleic-carnitine [extracellular]. Transport of Linoleyl Carnitine, Sodium Symport (EC 3.1.1.4), no gene assigned. Closed in the default model.
- linoleic-carnitine [extracellular] <=> linoleic-carnitine [cytosol]. Transport of Linoleyl Carnitine, no gene assigned.
- linoleic-carnitine [cytosol] => linoleic-carnitine [extracellular]. Transport of Linoleyl Carnitine, Diffusion, no gene assigned. Closed in the default model.
- L-carnitine [cytosol] + arachidonyl-carnitine [peroxisome] => arachidonyl-carnitine [cytosol] + L-carnitine [peroxisome]. Facilitated Diffusion, no gene assigned. PMID 14598172, 1735445, 18406340, 1988962, 2351134, 2355017, 6361812, 7892212, 8132483. Closed in the default model.
- L-carnitine [endoplasmic reticulum] + oleate [cytosol] <=> L-carnitine [cytosol] + oleate [endoplasmic reticulum]. Utilized Transport, no gene assigned. PMID 17466261.
- gamma-linolenate [endoplasmic reticulum] + L-carnitine [cytosol] => gamma-linolenate [cytosol] + L-carnitine [endoplasmic reticulum]. Utilized Transport, no gene assigned. PMID 17466261. Closed in the default model.
- ATP [cytosol] + gamma-linolenate [cytosol] + H2O [cytosol] => ADP [cytosol] + gamma-linolenate [extracellular] + H+ [cytosol] + Pi [cytosol]. MAR00403, encoded by ABCA1. PMID 16858612.
- 0.0001 (10Z)-heptadecenoic acid + 0.0023 (11Z,14Z)-eicosadienoic acid + 0.0003 (11Z,14Z,17Z)-eicosatrienoic acid + 0.0002 (13Z)-eicosenoic acid + 0.003 (13Z)-octadecenoic acid + 0.0001 (13Z,16Z)-docosadienoic acid + 0.0001 (4Z,7Z,10Z,13Z,16Z)-DPA + 0.0001 (6Z,9Z)-octadecadienoic acid + 0.0001 (6Z,9Z,12Z,15Z,18Z)-TPA + 0.0001 (6Z,9Z,12Z,15Z,18Z,21Z)-THA + 0.0001 (7Z)-octadecenoic acid + 0.0004 (7Z)-tetradecenoic acid + 0.0023 (9E)-tetradecenoic acid + 0.0001 (9Z,12Z,15Z,18Z)-TTA + 0.0001 (9Z,12Z,15Z,18Z,21Z)-TPA + 0.0001 10,13,16,19-docosatetraenoic acid + 0.0001 10,13,16-docosatriynoic acid + 0.0001 12,15,18,21-tetracosatetraenoic acid + 0.0001 13,16,19-docosatrienoic acid + 0.0045 7-palmitoleic acid + 0.0002 8,11-eicosadienoic acid + 0.001 9-eicosenoic acid + 0.0037 9-heptadecylenic acid + 0.0008 adrenic acid + 0.0051 arachidonate + 0.0002 behenic acid + 0.0001 cerotic acid + 0.0001 cis-cetoleic acid + 0.0002 cis-erucic acid + 0.0046 cis-gondoic acid + 0.0204 cis-vaccenic acid + 0.0012 DHA + 0.0021 dihomo-gamma-linolenate + 0.0009 DPA + 0.0009 eicosanoate + 0.0001 elaidate + 0.0009 EPA + 0.0005 gamma-linolenate + 0.0001 henicosanoic acid + 0.0061 lauric acid + 0.0001 lignocerate + 0.1573 linoleate + 0.0073 linolenate + 0.0001 margaric acid + 0.0001 mead acid + 0.035 myristic acid + 0.0001 nervonic acid + 0.0001 nonadecylic acid + 0.383 oleate + 0.0004 omega-3-arachidonic acid + 0.2478 palmitate + 0.0395 palmitolate + 0.0039 pentadecylic acid + 0.0001 physeteric acid + 0.0613 stearate + 0.0001 stearidonic acid + 0.0001 tricosanoic acid + 0.0001 tridecylic acid + 0.0001 ximenic acid => NEFA blood pool out in the extracellular. MAR00016, no gene assigned. Closed in the default model.
- gamma-linolenate [extracellular] => gamma-linolenate [cytosol]. MAR00400, encoded by SLC27A6 or FABP3 or SLC27A1 or CD36 or SLC27A3 or FABP2 or FABP1 or FABP7 or FABP5 or SLC27A4 or FABP6 or FABP4 or FABP12 or FABP9. PMID 12883891, 12856180, 11023036, 1554704, 18021224, 4553030, 793184, 8725559, 8781017, 12739169.
- L-carnitine [endoplasmic reticulum] + palmitate [cytosol] => L-carnitine [cytosol] + palmitate [endoplasmic reticulum]. Utilized Transport, no gene assigned. PMID 17466261. Closed in the default model.
- L-carnitine [cytosol] + linolenate [endoplasmic reticulum] => L-carnitine [endoplasmic reticulum] + linolenate [cytosol]. Utilized Transport, no gene assigned. PMID 17466261. Closed in the default model.
- L-carnitine [endoplasmic reticulum] + stearidonic acid [cytosol] => L-carnitine [cytosol] + stearidonic acid [endoplasmic reticulum]. Utilized Transport, no gene assigned. PMID 17466261. Closed in the default model.
- dihomo-gamma-linolenate [endoplasmic reticulum] + L-carnitine [cytosol] => dihomo-gamma-linolenate [cytosol] + L-carnitine [endoplasmic reticulum]. Utilized Transport, no gene assigned. PMID 17466261. Closed in the default model.
- ATP [cytosol] + dihomo-gamma-linolenate [cytosol] + H2O [cytosol] => ADP [cytosol] + dihomo-gamma-linolenate [extracellular] + H+ [cytosol] + Pi [cytosol]. MAR00407, encoded by ABCA1. PMID 16858612.
- dihomo-gamma-linolenate [extracellular] => dihomo-gamma-linolenate [cytosol]. MAR00404, encoded by SLC27A6 or FABP3 or SLC27A1 or CD36 or SLC27A3 or FABP2 or FABP1 or FABP7 or FABP5 or SLC27A4 or FABP6 or FABP4 or FABP12 or FABP9. PMID 12856180, 12883891, 11023036, 1554704, 18021224, 4553030, 793184, 8725559, 8781017, 12739169.
- L-carnitine [endoplasmic reticulum] + linoleate [cytosol] => L-carnitine [cytosol] + linoleate [endoplasmic reticulum]. Utilized Transport, no gene assigned. PMID 17466261. Closed in the default model.
- L-carnitine [endoplasmic reticulum] + palmitolate [cytosol] => L-carnitine [cytosol] + palmitolate [endoplasmic reticulum]. Utilized Transport, no gene assigned. PMID 17466261. Closed in the default model.
- ATP [cytosol] + H2O [cytosol] + linolenate [cytosol] => ADP [cytosol] + H+ [cytosol] + linolenate [extracellular] + Pi [cytosol]. MAR00351, encoded by ABCA1. PMID 16858612.
- linolenate [extracellular] => linolenate [cytosol]. MAR00348, encoded by SLC27A6 or FABP3 or SLC27A1 or CD36 or SLC27A3 or FABP2 or FABP1 or FABP7 or FABP5 or SLC27A4 or FABP6 or FABP4 or FABP12 or FABP9. PMID 12883891, 12856180, 11023036, 1554704, 18021224, 4553030, 793184, 8725559, 8781017, 12739169.
- palmitate [endoplasmic reticulum] => palmitate [cytosol]. Palmitate Er Export, no gene assigned. Closed in the default model.
- ATP [cytosol] + H2O [cytosol] + palmitate [cytosol] => ADP [cytosol] + H+ [cytosol] + palmitate [extracellular] + Pi [cytosol]. MAR00224, encoded by ABCA1. PMID 16858612.
- palmitate [extracellular] => palmitate [cytosol]. MAR00216, encoded by SLC27A6 or FABP3 or SLC27A1 or CD36 or SLC27A3 or FABP2 or FABP1 or FABP7 or FABP5 or SLC27A4 or FABP6 or FABP4 or FABP12 or FABP9. PMID 12883891, 12856180, 11023036, 1554704, 18021224, 4553030, 793184, 8725559, 8781017, 12739169. Closed in the default model.
- ATP [cytosol] + H2O [cytosol] + palmitate [cytosol] => ADP [cytosol] + H+ [cytosol] + palmitate [peroxisome] + Pi [cytosol]. ATP-Binding Cassette (ABC) Tcdb:3.A.1.203.3, encoded by ABCD1. PMID 18619829. Closed in the default model.
- palmitate [peroxisome] => palmitate [cytosol]. MAR09678, no gene assigned. Closed in the default model.
- Na+ [extracellular] + palmitate [extracellular] => Na+ [cytosol] + palmitate [cytosol]. MAR08939 (EC 6.2.1.-), encoded by SLC27A6 or SLC27A1 or SLC27A3 or SLC27A4. Closed in the default model.
- ATP [cytosol] + CoA [cytosol] + palmitate [extracellular] => AMP [cytosol] + palmitoyl-CoA [cytosol] + PPi [cytosol]. Transport of Hexadecanoate, encoded by SLC27A4. PMID 10518211, 20086080, 12856180, 26635907. Closed in the default model.
- ATP [cytosol] + H2O [cytosol] + palmitoyl-CoA [cytosol] => ADP [cytosol] + H+ [cytosol] + palmitoyl-CoA [peroxisome] + Pi [cytosol]. MAR03011, encoded by IDH3G or PDZD4 or ABCD1 or SLC6A8 or PNCK or DUSP9 or SSR4 or SRPK3 or BCAP31 or PLXNB3 or L1CAM. PMID 18619829. Closed in the default model.
- palmitoyl-CoA [cytosol] => palmitoyl-CoA [peroxisome]. Fatty Acid Intracellular Transport, no gene assigned. Closed in the default model.
- 2 palmitoyl-CoA [cytosol] <=> 2 palmitoyl-CoA [endoplasmic reticulum]. Transport of Palmitoyl Coenzyme A, encoded by FABP1. PMID 9555061, 18511927, 9054409, 9082452, 19019918.
- 2 oleate [cytosol] <=> 2 oleate [endoplasmic reticulum]. Transport of Octadecenoyl Coeznyme A into the Enterocytes, encoded by FABP1. PMID 9555061, 18511927, 9054409, 9082452, 19019918.
- palmitolate [extracellular] => palmitolate [cytosol]. MAR00225, encoded by SLC27A6 or FABP3 or SLC27A1 or CD36 or SLC27A3 or FABP2 or FABP1 or FABP7 or FABP5 or SLC27A4 or FABP6 or FABP4 or FABP12 or FABP9. PMID 12856180, 12883891, 11023036, 1554704, 18021224, 4553030, 793184, 8725559, 8781017, 12739169. Closed in the default model.
- ATP [cytosol] + H2O [cytosol] + palmitolate [cytosol] => ADP [cytosol] + H+ [cytosol] + palmitolate [extracellular] + Pi [cytosol]. MAR00231, encoded by ABCA1. PMID 16858612.
- taurocholate [peroxisome] <=> taurocholate [cytosol]. Bile Acid Intracellular Transport (EC 3.2.1.26), no gene assigned.
- leukotriene F4 [cytosol] <=> leukotriene F4 [extracellular]. MAR06256, encoded by SLC22A10. PMID 12883891, 12856180, 11023036, 1554704, 18021224, 4553030, 793184, 8725559, 8781017, 12739169.
- HCO3- [cytosol] + leukotriene F4 [extracellular] + S-glutathionyl-2-4-dinitrobenzene [cytosol] => HCO3- [extracellular] + leukotriene F4 [cytosol] + S-glutathionyl-2-4-dinitrobenzene [extracellular]. MAR06158, encoded by SLCO1B1. PMID 14579113, 11076396. Closed in the default model.
- HCO3- [cytosol] + leukotriene F4 [extracellular] + S-glutathionyl-ethacrynic acid [cytosol] => HCO3- [extracellular] + leukotriene F4 [cytosol] + S-glutathionyl-ethacrynic acid [extracellular]. MAR06159, encoded by SLCO1B1. PMID 14579113, 11076396. Closed in the default model.